Vitamin B6 metabolism in Acinetobacter baumannii AB307 0294
Subsystem of AGORA2 Acinetobacter baumannii AB307 0294, a genome-scale metabolic model of Acinetobacter baumannii AB307 0294, version 2.01. It holds 10 reactions and 8 genes.

1. Erythrose 4-phosphate dehydrogenase, EC 1.2.1.72
   D-Erythrose 4-phosphate + H2O + NAD+ <=> 4-Phospho-D-erythronate + 2 H+ + NADH  (cytosol)
   Genes: 557600.4.2313.peg

2. Erythronate 4-phosphate (4per) dehydrogenase, EC 1.1.1.290
   4-Phospho-D-erythronate + NAD+ <=> H+ + NADH + 2-Oxo-3-hydroxy-4-phosphobutanoate  (cytosol)
   Genes: 557600.4.798_3.peg

3. O-Phospho-4-hydroxy-L-threonine:2-oxoglutarate aminotransferase, EC 2.6.1.52
   L-glutamate + 2-Oxo-3-hydroxy-4-phosphobutanoate <=> 2-Oxoglutarate + O-Phospho-4-hydroxy-L-threonine  (cytosol)
   Genes: 557600.4.821.peg

4. 4-Hydroxy-L-threonine synthase, EC 4.2.3.1
   H2O + O-Phospho-4-hydroxy-L-threonine => 4-Hydroxy-L-threonine + phosphate  (cytosol)
   Genes: ABBFA_RS16350

5. NAD-dependent threonine 4-phosphate dehydrogenase, EC 1.1.1.262
   NAD+ + O-Phospho-4-hydroxy-L-threonine <=> 2-Amino-3-oxo-4-phosphonooxybutyrate + H+ + NADH  (cytosol)
   Genes: 557600.4.493_6.peg

6. pyridoxine 5-phosphate synthase, EC 2.6.99.2
   3-Amino-2-oxopropyl phosphate + 1-deoxy-D-xylulose 5-phosphate => 2 H2O + H+ + Pyridoxine 5-phosphate + phosphate  (cytosol)
   Genes: 557600.4.890.peg

7. Pyridoxine 5-Phosphate Oxidase, EC 1.4.3.5
   O2 + Pyridoxine 5-phosphate => Hydrogen peroxide + Pyridoxal 5-phosphate  (cytosol)
   Genes: 557600.4.158.peg

8. pyridoxine 5-phosphate oxidase (anaerboic, EC 1.4.3.5
   NAD+ + Pyridoxine 5-phosphate => H+ + NADH + Pyridoxal 5-phosphate  (cytosol)

9. Pyridoxine biosynthesis glutamine amidotransferase, EC 2.4.2.-
   Glyceraldehyde 3-phosphate + L-glutamine + D-ribulose 5-phosphate(2-) => L-glutamate + 3 H2O + H+ + phosphate + Pyridoxal 5-phosphate  (cytosol)

10. Pyridoxamine 5-Phosphate Oxidase, EC 1.4.3.5
   H2O + O2 + Pyridoxamine 5-phosphate => Hydrogen peroxide + Ammonium + Pyridoxal 5-phosphate  (cytosol)
   Genes: ABBFA_RS00815

Genes: ABBFA_RS16350, 557600.4.2313.peg, 557600.4.821.peg, 557600.4.158.peg, 557600.4.890.peg, 557600.4.798_3.peg, 557600.4.493_6.peg, ABBFA_RS00815